Pentose phosphate pathway in Fusobacterium russii ATCC 25533 593A
Subsystem of EMBL GEMs Fusobacterium russii ATCC 25533 593A, a genome-scale metabolic model of Fusobacterium russii ATCC 25533 593A. It holds 8 reactions and 7 genes.
The model file names no subsystems; reactions are grouped by the subsystem or pathway that their identifiers have in BiGG, VMH, KEGG or MetaCyc, so a group may be only a fragment of its pathway.

- D-Glucose 6-phosphate ⇌ Beta D glucose 6 phosphate in the cytosol. Glucose 6 phosphate isomerase (EC 5.3.1.9), encoded by WP_022820332.1.
- Alpha-D-Ribose 5-phosphate ⇌ D-Ribulose 5-phosphate in the cytosol. Ribose-5-phosphate isomerase (EC 5.3.1.6), encoded by WP_022820009.1.
- D-Ribulose 5-phosphate ⇌ D-Xylulose 5-phosphate in the cytosol. Ribulose 5-phosphate 3-epimerase (EC 5.1.3.1), encoded by WP_022818909.1.
- Alpha-D-Ribose 5-phosphate + D-Xylulose 5-phosphate ⇌ Glyceraldehyde 3-phosphate + Sedoheptulose 7-phosphate in the cytosol. Transketolase (EC 2.2.1.1), encoded by WP_022819670.1 and WP_022819671.1.
- Glyceraldehyde 3-phosphate + Sedoheptulose 7-phosphate ⇌ D-Erythrose 4-phosphate + D-Fructose 6-phosphate in the cytosol. Transaldolase (EC 2.2.1.2), no gene assigned.
- Sedoheptulose 1,7-bisphosphate ⇌ Dihydroxyacetone phosphate + D-Erythrose 4-phosphate in the cytosol. Sedoheptulose 1,7-bisphosphate D-glyceraldehyde-3-phosphate-lyase (EC 4.1.2.13), encoded by WP_022819663.1.
- D-Erythrose 4-phosphate + D-Xylulose 5-phosphate ⇌ D-Fructose 6-phosphate + Glyceraldehyde 3-phosphate in the cytosol. Transketolase (EC 2.2.1.1), encoded by WP_022819670.1 and WP_022819671.1.
- ATP + Sedoheptulose 7-phosphate → ADP + H+ + Sedoheptulose 1,7-bisphosphate in the cytosol. Phosphofructokinase (s7p) (EC 2.7.1.11), encoded by WP_026339085.1.

Genes: WP_022819663.1, WP_022820332.1, WP_026339085.1, WP_022818909.1, WP_022820009.1, WP_022819670.1, WP_022819671.1